AGORA 1.03 Butyricimonas synergistica DSM 23225: Biotin metabolism
Organism: Butyricimonas synergistica DSM 23225
14 reactions and 7 genes.

1. 8-amino-7-oxononanoate synthase, EC 2.3.1.47
   L-alanine + H+ + Pimeloyl-CoA <=> 8-Amino-7-oxononanoate + CO2 + CoA  (cytosol)
   Genes: g.29568.CDS.19

2. adenosylmethionine-8-amino-7-oxononanoate transaminase, EC 2.6.1.62
   8-Amino-7-oxononanoate + S-Adenosyl-L-methionine <=> S-Adenosyl-4-methylthio-2-oxobutanoate + 7,8-Diaminononanoate  (cytosol)
   Genes: 1121129.3.peg.685

3. dethiobiotin synthase, EC 6.3.3.3
   ATP + CO2 + 7,8-Diaminononanoate => ADP + Dethiobiotin + 3 H+ + phosphate  (cytosol)
   Genes: 1121129.3.peg.681

4. Biotin synthase, EC 2.8.1.6
   S-Adenosyl-L-methionine + Dethiobiotin + Sulfur => Biotin + 5-Deoxyadenosine + H+ + L-methionine  (cytosol)
   Genes: 1121129.3.peg.686

5. 8-amino-7-oxononanoate synthase (pimeloyl-ACP), EC 2.3.1.47
   L-alanine + H+ + Pimeloyl-ACP <=> 8-Amino-7-oxononanoate + acyl carrier protein + CO2  (cytosol)
   Genes: 1121129.3.peg.684

6. Malonyl-CoA condensation catalyzed by FabH
   H+ + Malonyl-[acyl-carrier protein] + Malonyl-CoA methyl ester => 3-ketoglutaryl-ACP methyl ester + CO2 + CoA  (cytosol)
   Genes: 1121129.3.peg.682

7. 3-ketoacyl-ACP-reductase (FabG)
   3-ketoglutaryl-ACP methyl ester + H+ + NADPH => 3-hydroxyglutaryl-ACP methyl ester + NADP+  (cytosol)
   Genes: 1121129.3.peg.682

8. 3-hydroxyacyl-ACP-dehydratase (FabZ)
   3-hydroxyglutaryl-ACP methyl ester => Enoylglutaryl-ACP methyl ester + H2O  (cytosol)
   Genes: 1121129.3.peg.682

9. Enoyl-ACP-reductase (FabI)
   Enoylglutaryl-ACP methyl ester + H+ + NADPH => Glutaryl-ACP methyl ester + NADP+  (cytosol)
   Genes: 1121129.3.peg.682

10. Glutaryl-ACP condensation catalyzed by FabB or FabF
   Glutaryl-ACP methyl ester + H+ + Malonyl-[acyl-carrier protein] => 3-ketopimeloyl-ACP methyl ester + acyl carrier protein + CO2  (cytosol)
   Genes: 1121129.3.peg.682

11. 3-ketoacyl-ACP-reductase (FabG)
   3-ketopimeloyl-ACP methyl ester + H+ + NADPH => 3-hydroxypimeloyl-ACP methyl ester + NADP+  (cytosol)
   Genes: 1121129.3.peg.682

12. 3-hydroxyacyl-ACP-dehydratase (FabZ)
   3-hydroxypimeloyl-ACP methyl ester => Enoylpimeloyl-ACP methyl ester + H2O  (cytosol)
   Genes: 1121129.3.peg.682

13. Enoyl-ACP-reductase (FabI)
   Enoylpimeloyl-ACP methyl ester + H+ + NADPH => NADP+ + Pimeloyl-ACP methyl ester  (cytosol)
   Genes: 1121129.3.peg.682

14. Cleavage of ester from pimeloyl-ACP methyl ester (BioH)
   H2O + Pimeloyl-ACP methyl ester => H+ + methanol + Pimeloyl-ACP  (cytosol)
   Genes: 1121129.3.peg.683

Genes: 1121129.3.peg.682, 1121129.3.peg.685, g.29568.CDS.19, 1121129.3.peg.684, 1121129.3.peg.686, 1121129.3.peg.681, 1121129.3.peg.683